# Polyketide sugar unit biosynthesis - Prochlorococcus marinus NATL1A
KEGG pathway pme00523
Organism: Prochlorococcus marinus NATL1A (Prokaryotes > Bacteria > Cyanobacteriota > Prochlorococcus)
Genes are placed on KEGG's reference pathway by orthology. The organism may not use every step.
Class: Metabolism > Metabolism of terpenoids and polyketides

## dTDP-L-Rha biosynthesis, Glc-1P => dTDP-L-Rha (module M00793, complete in this genome)
(1) D-Glucose 1-phosphate => dTDP-glucose. dTTP + D-Glucose 1-phosphate <=> Diphosphate + dTDP-glucose (R02328, EC 2.7.7.24). Catalysed by glucose-1-phosphate thymidylyltransferase: rfbA (NATL1_21091).
(2) dTDP-glucose => dTDP-4-oxo-6-deoxy-D-glucose. dTDP-glucose <=> dTDP-4-oxo-6-deoxy-D-glucose + H2O (R06513, EC 4.2.1.46). Catalysed by dTDP-glucose 4,6-dehydratase: rfbB (NATL1_08571).
(3) dTDP-4-oxo-6-deoxy-D-glucose <=> dTDP-4-dehydro-beta-L-rhamnose (R06514, EC 5.1.3.13). Catalysed by dTDP-4-dehydrorhamnose 3,5-epimerase: rfbC (NATL1_08551).
(4) dTDP-4-dehydro-beta-L-rhamnose => dTDP-L-rhamnose. dTDP-L-rhamnose + NADP+ <=> dTDP-4-dehydro-beta-L-rhamnose + NADPH + H+ (R02777, EC 1.1.1.133). Catalysed by dTDP-4-dehydrorhamnose reductase: rfbD (NATL1_08561).

## Modules complete in this genome
* dTDP-L-Rha biosynthesis, Glc-1P => dTDP-L-Rha (M00793)
